methylglyoxal degradation I in an organism or community that the file does not name
Subsystem of bin_018 (David-Lee86/min-com-choc), a genome-scale metabolic model of an organism or community that the file does not name. It holds 3 reactions and 6 genes.

1. RXN-20917
   an electron-transfer quinone + (R)-lactate -> an electron-transfer quinol + pyruvate  (cytosol)
   Genes: (bin_018_contig152_41424_41642_-) or (bin_018_contig152_42387_43136_-) or (bin_018_contig152_41660_42361_-)

2. S-(2-Hydroxyacyl)glutathione hydrolase
   (R)-S-lactoylglutathione + H2O -> H+ + glutathione + (R)-lactate  (cytosol)
   Genes: bin_018_contig26_48576_49292_-

3. (R)-S-Lactoylglutathione methylglyoxal-lyase (isomerizing)
   methylglyoxal + glutathione -> (R)-S-lactoylglutathione  (cytosol)
   Genes: (bin_018_contig16_864_1256_-) or (bin_018_contig168_183_359_+)